Reactions with no subsystem in Candidatus Burkholderia crenata (part 2 of 2)
Subsystem of 1074049.0 (lanl/friendlyNets), a genome-scale metabolic model of Candidatus Burkholderia crenata. It holds 220 reactions and 175 genes.

103. NADH:hydrogen-peroxide oxidoreductase (rxn00066_c0), EC 1.11.1.1
   NADH + H2O2 + H+ -> 2 H2O + NAD  (cytosol)
   Genes: WP_050382522.1

104. fatty-acid--CoA ligase (hexadecenoate), peroxisomal (rxn09450_c0)
   ATP + CoA + hexadecenoate -> Hexadecenoyl-CoA + PPi + AMP  (cytosol)
   Genes: WP_050382896.1

105. 3-Phospho-D-glyceroyl phosphate phosphohydrolase (rxn01103_c0), EC 3.6.1.7
   H2O + 1,3-Bisphospho-D-glycerate -> Phosphate + H+ + 3-Phosphoglycerate  (cytosol)
   Genes: WP_050381643.1

106. ATP:D-fructose 6-phosphotransferase (rxn00547_c0), EC 2.7.1.1, 2.7.1.4
   D-Fructose + ATP -> ADP + H+ + D-fructose-6-phosphate  (cytosol)
   Genes: WP_050381631.1

107. D-mannose-6-phosphate aldose-ketose-isomerase (rxn00559_c0), EC 5.3.1.8
   D-mannose-6-phosphate <-> D-fructose-6-phosphate  (cytosol)
   Genes: WP_050381837.1 or WP_050381910.1

108. D-glucose-6-phosphate aldose-ketose-isomerase (rxn00558_c0), EC 5.3.1.9
   D-glucose-6-phosphate <-> D-fructose-6-phosphate  (cytosol)
   Genes: WP_050380381.1

109. 1-octadec-7-enoyl-sn-glycerol 3-phosphate O-acyltransferase (n-C18:1) (rxn08089_c0), EC 2.3.1.51
   Octadecenoyl-ACP + 1-octadec-11-enoyl-sn-glycerol 3-phosphate + H+ -> 1,2-dioctadec-11-enoyl-sn-glycerol 3-phosphate + ACP  (cytosol)
   Genes: WP_082191885.1 or WP_082191886.1

110. CDP-diacylglycerol synthetase (n-C18:1) (rxn08312_c0), EC 2.7.7.41
   CTP + 1,2-dioctadec-11-enoyl-sn-glycerol 3-phosphate -> PPi + H+ + CDP-1,2-dioctadec-11-enoylglycerol  (cytosol)
   Genes: WP_050380706.1

111. Phosphatidylglycerol synthase (n-C18:1) (rxn09114_c0), EC 2.7.8.5
   CDP-1,2-dioctadec-11-enoylglycerol + Glycerol-3-phosphate <-> Phosphatidylglycerophosphate dioctadec-11-enoyl + CMP  (cytosol)
   Genes: WP_050382512.1

112. phosphatidylglycerol phosphate phosphatase (n-C18:1) (rxn09107_c0), EC 3.1.3.27
   H2O + Phosphatidylglycerophosphate dioctadec-11-enoyl -> Phosphatidylglycerol dioctadec-11-enoyl + Phosphate + H+  (cytosol)
   Genes: WP_050382222.1

113. Phosphatidylserine syntase (n-C18:1) (rxn09211_c0), EC 2.7.8.8
   L-Serine + CDP-1,2-dioctadec-11-enoylglycerol -> phosphatidylserine dioctadec-11-enoyl + CMP + 2 H+  (cytosol)
   Genes: WP_050381562.1

114. Phosphatidylserine decarboxylase (n-C18:1) (rxn09203_c0), EC 4.1.1.65
   2 H+ + phosphatidylserine dioctadec-11-enoyl -> phosphatidylethanolamine dioctadec-11-enoyl + CO2  (cytosol)
   Genes: WP_050381563.1

115. anteisoheptadecanoyl-phosphatidate cytidylyltransferase (rxn10221_c0), EC 2.7.7.41
   1,2-dianteisoheptadecanoyl-sn-glycerol 3-phosphate + CTP -> PPi + H+ + CDP-1,2-dianteisoheptadecanoylglycerol  (cytosol)
   Genes: WP_050380706.1

116. anteisoheptadecanoyl-CDPdiacylglycerol-serine O-phosphatidyltransferase (rxn10227_c0), EC 2.7.8.8
   CDP-1,2-dianteisoheptadecanoylglycerol + L-Serine -> Dianteisoheptadecanoylphosphatidylserine + CMP + 2 H+  (cytosol)
   Genes: WP_050381562.1

117. anteisoheptadecanoyl-phosphatidylserine decarboxylase (rxn10233_c0), EC 4.1.1.65
   2 H+ + Dianteisoheptadecanoylphosphatidylserine -> Dianteisoheptadecanoylphosphatidylethanolamine + CO2  (cytosol)
   Genes: WP_050381563.1

118. anteisoheptadecanoyl-CDPdiacylglycerol:sn-glycerol-3-phosphate 3-phosphatidyltransferase (rxn10260_c0), EC 2.7.8.5
   Glycerol-3-phosphate + CDP-1,2-dianteisoheptadecanoylglycerol <-> CMP + Dianteisoheptadecanoylphosphatidylglycerophosphate  (cytosol)
   Genes: WP_050382512.1

119. anteisoheptadecanoyl-Phosphatidylglycerophosphate phosphohydrolase (rxn10266_c0), EC 3.1.3.27
   Dianteisoheptadecanoylphosphatidylglycerophosphate + H2O -> Dianteisoheptadecanoylphosphatidylglycerol + Phosphate + H+  (cytosol)
   Genes: WP_050382222.1

120. 3-hydroxyacyl-[acyl-carrier-protein] dehydratase (n-C18:0) (rxn07979_c0), EC 4.2.1.61
   R-3-Hydroxyoctadecanoyl-acyl-carrierprotein- <-> trans-octadec-2-enoyl-[acyl-carrier protein] + H2O  (cytosol)
   Genes: WP_050380721.1

121. 10-methyl-3-hydroxy-dodecanoyl-ACP hydro-lyase (rxn05373_c0), EC 4.2.1.0
   10-methyl-3-hydroxy-dodecanoyl-ACP <-> 10-methyl-trans-dodec-2-enoyl-ACP + H2O  (cytosol)
   Genes: WP_050380721.1

122. 3-Oxooctodecanoyl-ACP:malonyl-[acyl-carrier-protein] C-acyltransferase (decarboxylating) (rxn05460_c0), EC 2.3.1.0
   hexadecanoyl-acp + Malonyl-acyl-carrierprotein- -> CO2 + ACP + 3-Oxooctodecanoyl-ACP  (cytosol)
   Genes: WP_050382003.1

123. 3-Hydroxyoctodecanoyl-ACP:NADP+ oxidoreductase (rxn05461_c0), EC 1.1.1.0
   3-Oxooctodecanoyl-ACP + NADPH + H+ <-> 3-Hydroxyoctodecanoyl-ACP + NADP  (cytosol)
   Genes: WP_050381401.1

124. trans-Octodec-2-enoyl-ACP hydro-lyase (rxn05462_c0), EC 4.2.1.0
   3-Hydroxyoctodecanoyl-ACP <-> trans-Octodec-2-enoyl-ACP + H2O  (cytosol)
   Genes: WP_050380721.1

125. isopentadecanoyl-lipoteichoic acid synthesis (n=24), linked, N-acetylglucosamine substituted (rxn10313_c0), EC 2.7.8.-
   Isopentadecanoyllipoteichoic acid (n=24), linked, unsubstituted + 24 UDP-N-acetylglucosamine <-> Isopentadecanoyllipoteichoic acid (n=24), linked, N-acetyl-D-glucosamine + 24 UDP  (cytosol)
   Genes: WP_050380348.1 or WP_050381834.1

126. FACOAL140(ISO) (rxn05247_c0), EC 6.2.1.3
   fa1 + ATP + CoA -> fa1coa + PPi + AMP  (cytosol)
   Genes: WP_050382896.1

127. murein D,D-endopeptidase (murein3px4p) (periplasm) (rxn08896_c0)
   two disacharide linked murein units, tripeptide crosslinked tetrapeptide (A2pm->D-ala) (middle of chain) + H2O <-> two linked disacharide tetrapeptide and tripeptide murein units (uncrosslinked, middle of chain)  (cytosol)
   Genes: WP_050382742.1

128. CDP-diacylglycerol synthetase (n-C16:0) (rxn08309_c0), EC 2.7.7.41
   1,2-dihexadecanoyl-sn-glycerol 3-phosphate + CTP -> PPi + H+ + CDP-1,2-dihexadecanoylglycerol  (cytosol)
   Genes: WP_050380706.1

129. Phosphatidylglycerol synthase (n-C16:0) (rxn09111_c0), EC 2.7.8.5
   CDP-1,2-dihexadecanoylglycerol + Glycerol-3-phosphate <-> Phosphatidylglycerophosphate dihexadecanoyl + CMP  (cytosol)
   Genes: WP_050382512.1

130. phosphatidylglycerol phosphate phosphatase (n-C16:0) (rxn09104_c0), EC 3.1.3.27
   H2O + Phosphatidylglycerophosphate dihexadecanoyl -> Phosphatidylglycerol dihexadecanoyl + Phosphate + H+  (cytosol)
   Genes: WP_050382222.1

131. Phosphatidylserine syntase (n-C16:0) (rxn09208_c0), EC 2.7.8.8
   L-Serine + CDP-1,2-dihexadecanoylglycerol -> CMP + 2 H+ + phosphatidylserine dihexadecanoyl  (cytosol)
   Genes: WP_050381562.1

132. Phosphatidylserine decarboxylase (n-C16:0) (rxn09200_c0), EC 4.1.1.65
   phosphatidylserine dihexadecanoyl + 2 H+ -> phosphatidylethanolamine dihexadecanoyl + CO2  (cytosol)
   Genes: WP_050381563.1

133. Glycolate oxidase (rxn08655_c0)
   Glycolate + Ubiquinone-8 <-> Glyoxalate + Ubiquinol-8  (cytosol)
   Genes: WP_050382738.1

134. aldehyde dehydrogenase (glyoxylate, NAD) (rxn05734_c0)
   H2O + NAD + Glyoxalate <-> Oxalate + NADH + 2 H+  (cytosol)
   Genes: WP_050383011.1

135. RXN-13329 (rxn23589_c0)
   NH3 + Glyoxalate -> H2O + Iminoglycine  (cytosol)

136. PPTT (rxn03892_c0), EC 2.5.1.-, 2.5.1.33
   Isopentenyldiphosphate + pendp -> PPi + H+ + all-trans-Hexaprenyl diphosphate  (cytosol)
   Genes: WP_050382660.1

137. trans-hexaprenyltranstransferase (rxn03891_c0), EC 2.5.1.-, 2.5.1.30
   Isopentenyldiphosphate + all-trans-Hexaprenyl diphosphate -> all-trans-Heptaprenyl diphosphate + PPi + H+  (cytosol)
   Genes: WP_050382660.1

138. FACOAL170(ISO) (rxn05252_c0), EC 6.2.1.3
   fa11 + ATP + CoA -> fa11coa + PPi + AMP  (cytosol)
   Genes: WP_050382896.1

139. 4-methyl-3-hydroxy-hexanoyl-ACP hydro-lyase (rxn05361_c0), EC 4.2.1.0
   4-methyl-3-hydroxy-hexanoyl-ACP <-> 4-methyl-trans-hex-2-enoyl-ACP + H2O  (cytosol)
   Genes: WP_050380721.1

140. stearoyl-lipoteichoic acid synthesis (n=24), linked, N-acetylglucosamine substituted (rxn10309_c0), EC 2.7.8.-
   Stearoyllipoteichoic acid (n=24), linked, unsubstituted + 24 UDP-N-acetylglucosamine <-> Stearoyllipoteichoic acid (n=24), linked, N-acetyl-D-glucosamine + 24 UDP  (cytosol)
   Genes: WP_050380348.1 or WP_050381834.1

141. FACOAL150(ISO) (rxn05249_c0), EC 6.2.1.3
   fa3 + ATP + CoA -> fa3coa + PPi + AMP  (cytosol)
   Genes: WP_050382896.1

142. isopentadecanoyl-phosphatidate cytidylyltransferase (rxn10223_c0), EC 2.7.7.41
   1,2-diisopentadecanoyl-sn-glycerol 3-phosphate + CTP -> PPi + H+ + CDP-1,2-diisopentadecanoylglycerol  (cytosol)
   Genes: WP_050380706.1

143. isopentadecanoyl-CDPdiacylglycerol:sn-glycerol-3-phosphate 3-phosphatidyltransferase (rxn10262_c0), EC 2.7.8.5
   Glycerol-3-phosphate + CDP-1,2-diisopentadecanoylglycerol <-> Diisopentadecanoylphosphatidylglycerophosphate + CMP  (cytosol)
   Genes: WP_050382512.1

144. isopentadecanoyl-Phosphatidylglycerophosphate phosphohydrolase (rxn10268_c0), EC 3.1.3.27
   H2O + Diisopentadecanoylphosphatidylglycerophosphate -> Diisopentadecanoylphosphatidylglycerol + Phosphate + H+  (cytosol)
   Genes: WP_050382222.1

145. isopentadecanoyl-CDPdiacylglycerol-serine O-phosphatidyltransferase (rxn10229_c0), EC 2.7.8.8
   L-Serine + CDP-1,2-diisopentadecanoylglycerol -> CMP + 2 H+ + Diisopentadecanoylphosphatidylserine  (cytosol)
   Genes: WP_050381562.1

146. isopentadecanoyl-phosphatidylserine decarboxylase (rxn10235_c0), EC 4.1.1.65
   Diisopentadecanoylphosphatidylserine + 2 H+ -> Diisopentadecanoylphosphatidylethanolamine + CO2  (cytosol)
   Genes: WP_050381563.1

147. 3-Hydroxy-2-methylpropanoate:NAD+ oxidoreductase (rxn01480_c0), EC 1.1.1.31
   3-Hydroxyisobutyrate + NAD <-> 3-Oxo-2-methylpropanoate + NADH + H+  (cytosol)
   Genes: WP_050382117.1

148. Dihydrolipoamide:NAD+ oxidoreductase (rxn01241_c0), EC 1.8.1.4
   NAD + Dihydrolipoamide <-> NADH + H+ + Lipoamide  (cytosol)
   Genes: WP_082191880.1 or WP_050381825.1

149. isohexadecanoyl-lipoteichoic acid synthesis (n=24), linked, N-acetylglucosamine substituted (rxn10315_c0), EC 2.7.8.-
   Isohexadecanoyllipoteichoic acid (n=24), linked, unsubstituted + 24 UDP-N-acetylglucosamine <-> Isohexadecanoyllipoteichoic acid (n=24), linked, N-acetyl-D-glucosamine + 24 UDP  (cytosol)
   Genes: WP_050380348.1 or WP_050381834.1

150. murein D,D-endopeptidase (murein4px4px4p) (periplasm) (rxn08898_c0)
   three disacharide linked murein units (tetrapeptide crosslinked tetrapeptide (A2pm->D-ala) & tetrapeptide corsslinked tetrapeptide (A2pm->D-ala)) (middle of chain) + H2O <-> three disacharide linked murein units (tetrapeptide crosslinked tetrapeptide (A2pm->D-ala), one uncrosslinked tetrapaptide) (middle of chain)  (cytosol)
   Genes: WP_071406584.1

151. murein D,D-endopeptidase (murein5px4p) (periplasm) (rxn08897_c0)
   two disacharide linked murein units, pentapeptide crosslinked tetrapeptide (A2pm->D-ala) (middle of chain) + H2O <-> two linked disacharide pentapeptide and tetrapeptide murein units (uncrosslinked, middle of chain)  (cytosol)
   Genes: WP_050382742.1

152. murein D,D-carboxypeptidase (murein5p4p) (periplasm) (rxn08893_c0), EC 3.4.16.4
   two linked disacharide pentapeptide and tetrapeptide murein units (uncrosslinked, middle of chain) + H2O <-> D-Alanine + two linked disacharide tetrapeptide murein units (uncrosslinked, middle of chain)  (cytosol)
   Genes: WP_071406584.1

153. D-Amino acid dehydrogenase (rxn08291_c0), EC 1.4.99.1
   H2O + FAD + H+ + D-Alanine <-> NH3 + Pyruvate + FADH2  (cytosol)
   Genes: WP_050381520.1

154. pyruvate carboxylase (rxn11274_c0)
   H2O + ATP + CO2 + Pyruvate -> ADP + Phosphate + Oxaloacetate + 2 H+  (cytosol)

155. murein D,D-carboxypeptidase (murein5px4p) (periplasm) (rxn08890_c0), EC 3.4.16.4
   H2O + two disacharide linked murein units, pentapeptide crosslinked tetrapeptide (A2pm->D-ala) (middle of chain) <-> D-Alanine + two disacharide linked murein units, tetrapeptide corsslinked tetrapeptide (A2pm->D-ala) (middle of chain)  (cytosol)
   Genes: WP_071406584.1

156. murein D,D-endopeptidase (murein4px4p) (periplasm) (rxn08895_c0)
   two disacharide linked murein units, tetrapeptide corsslinked tetrapeptide (A2pm->D-ala) (middle of chain) + H2O <-> two linked disacharide tetrapeptide murein units (uncrosslinked, middle of chain)  (cytosol)
   Genes: WP_050382742.1 or WP_071406584.1

157. Gp4G hydrolase (rxn08667_c0)
   GppppG + H2O <-> 2 GDP  (cytosol)
   Genes: WP_050382919.1

158. glycerol-3-phosphate acyltransferase (C16:0) (rxn08549_c0), EC 2.3.1.15
   Palmitoyl-ACP + 2 H+ + Glycerol-3-phosphate -> 1-hexadecanoyl-sn-glycerol 3-phosphate + ACP  (cytosol)
   Genes: WP_004197638.1

159. Undecaprenyl-diphospho-N-acetylmuramoyl-(N-acetylglucosamine)- (rxn03409_c0), EC 6.3.1.2
   ATP + NH3 + Undecaprenyl-diphospho-N-acetylmuramoyl--N-acetylglucosamine-L-ala-D-glu-meso-2-6-diaminopimeloyl-D-ala-D-ala -> Undecaprenyl-diphospho-N-acetylmuramoyl-(N-acetylglucosamine)-L-alanyl-D-glutaminyl-meso-2,6-diaminopimeloyl-D-alanyl-D-alanine + ADP + Phosphate + H+  (cytosol)
   Genes: WP_050380861.1

160. 3-hydroxyacyl-[acyl-carrier-protein] dehydratase (n-C14:1) (rxn07977_c0), EC 4.2.1.61
   (R)-3-hydroxy-cis-myristol-7-eoyl-[acyl-carrier protein] <-> trans-3-cis-7-myristoleoyl-[acyl-carrier protein] + H2O  (cytosol)
   Genes: WP_050380721.1

161. myristoyl-lipoteichoic acid synthesis (n=24), linked, N-acetylglucosamine substituted (rxn10308_c0), EC 2.7.8.-
   Myristoyllipoteichoic acid (n=24), linked, unsubstituted + 24 UDP-N-acetylglucosamine <-> Myristoyllipoteichoic acid (n=24), linked, N-acetyl-D-glucosamine + 24 UDP  (cytosol)
   Genes: WP_050380348.1 or WP_050381834.1

162. protein-dithiol:NADP+ oxidoreductase (rxn06526_c0), EC 1.8.1.8
   Protein dithiol + NADP <-> Protein disulfide + NADPH + H+  (cytosol)
   Genes: WP_050380125.1

163. Cystathionine L-homocysteine-lyase (deaminating) (rxn00950_c0), EC 4.4.1.8
   Cystathionine + H2O -> NH3 + Pyruvate + Homocysteine  (cytosol)
   Genes: WP_050381258.1

164. 4-amino-2-methyl-5-phosphomethylpyrimidine synthetase (rxn08131_c0)
   H2O + NAD + AIR <-> NADH + 2 Formate + 4 H+ + 4-Amino-5-phosphomethyl-2-methylpyrimidine  (cytosol)
   Genes: WP_050382243.1

165. isoheptadecanoyl-phosphatidate cytidylyltransferase (rxn10220_c0), EC 2.7.7.41
   1,2-diisoheptadecanoyl-sn-glycerol 3-phosphate + CTP -> PPi + H+ + CDP-1,2-diisoheptadecanoylglycerol  (cytosol)
   Genes: WP_050380706.1

166. isoheptadecanoyl-CDPdiacylglycerol-serine O-phosphatidyltransferase (rxn10226_c0), EC 2.7.8.8
   CDP-1,2-diisoheptadecanoylglycerol + L-Serine -> Diisoheptadecanoylphosphatidylserine + CMP + 2 H+  (cytosol)
   Genes: WP_050381562.1

167. isoheptadecanoyl-phosphatidylserine decarboxylase (rxn10232_c0), EC 4.1.1.65
   2 H+ + Diisoheptadecanoylphosphatidylserine -> Diisoheptadecanoylphosphatidylethanolamine + CO2  (cytosol)
   Genes: WP_050381563.1

168. isoheptadecanoyl-CDPdiacylglycerol:sn-glycerol-3-phosphate 3-phosphatidyltransferase (rxn10259_c0), EC 2.7.8.5
   Glycerol-3-phosphate + CDP-1,2-diisoheptadecanoylglycerol <-> CMP + Diisoheptadecanoylphosphatidylglycerophosphate  (cytosol)
   Genes: WP_050382512.1

169. isoheptadecanoyl-Phosphatidylglycerophosphate phosphohydrolase (rxn10265_c0), EC 3.1.3.27
   Diisoheptadecanoylphosphatidylglycerophosphate + H2O -> Diisoheptadecanoylphosphatidylglycerol + Phosphate + H+  (cytosol)
   Genes: WP_050382222.1

170. isotetradecanoyl-lipoteichoic acid synthesis (n=24), linked, N-acetylglucosamine substituted (rxn10312_c0), EC 2.7.8.-
   Isotetradecanoyllipoteichoic acid (n=24), linked, unsubstituted + 24 UDP-N-acetylglucosamine <-> Isotetradecanoyllipoteichoic acid (n=24), linked, N-acetyl-D-glucosamine + 24 UDP  (cytosol)
   Genes: WP_050380348.1 or WP_050381834.1

171. polyphosphate kinase (rxn00104_c0), EC 2.7.4.1
   ATP + PPi + H+ <-> ADP + Triphosphate  (cytosol)
   Genes: WP_050382100.1

172. adenylate kinase (Inorganic triphosphate) (rxn10052_c0)
   Triphosphate + AMP <-> ADP + PPi  (cytosol)
   Genes: WP_050382008.1

173. fatty-acid--CoA ligase (octadecenoate) (rxn09448_c0)
   octadecenoate + ATP + CoA -> Octadecenoyl-CoA + PPi + AMP  (cytosol)
   Genes: WP_050382896.1

174. (S)-2-Aceto-2-hydroxybutanoate pyruvate-lyase (carboxylating) (rxn03194_c0), EC 2.2.1.6
   2-Oxobutyrate + 2-Hydroxyethyl-ThPP <-> TPP + 2-Aceto-2-hydroxybutanoate  (cytosol)
   Genes: WP_050381565.1 and WP_082191817.1

175. 4-(phosphonooxy)threonine:NAD oxidoreductase (rxn11663_c0), EC 1.1.1.262
   NAD + 4-(Phosphonooxy)-threonine -> NADH + CO2 + 3-Amino-2-oxopropyl phosphate  (cytosol)
   Genes: WP_050380871.1

176. 4-amino-4-deoxy-alpha-L-arabinopyranosyl ditrans,octacis-undecaprenyl phosphate:lipid IVA 4-amino-4-deoxy-beta-L-arabinopyranosyltransferase (rxn16615_c0), EC 2.4.2.43
   Undecaprenyl phosphate alpha-L-Ara4N + Lipid IV(A) <-> (2Z,6Z,10Z,14Z,18Z,22Z,26Z,30Z,34E,38E)-3,7,11,15,19,23,27,31,35,39,43-undecamethyltetratetraconta-2,6,10,14,18,22,26,30,34,38,42-undecaen-1-yl phosphate + Lipid IIA  (cytosol)
   Genes: WP_050380635.1

177. rxn04132 (rxn04132_c0)
   5-Hydroxyisourate + H2O -> CO2 + H+ + (R)-Allantoin  (cytosol)

178. rxn04133 (rxn04133_c0)
   H2O + 5-Hydroxyisourate -> Allantoin + CO2 + H+  (cytosol)

179. enterobactin Fe(III) binding (spontaneous) (rxn08502_e0)
   Enterobactin + fe3 -> Fe-enterochlin  (extracellular space)

180. O-Succinylbenzoyl-CoA 1,4-dihydroxy-2-naphthoate-lyase (rxn02898_c0), EC 4.1.3.36
   Succinylbenzoyl-CoA -> CoA + 1-4-Dihydroxy-2-naphthoate  (cytosol)

181. LPS heptose kinase I (LPS core synthesis) (rxn08708_c0)
   ATP + heptosyl-heptosyl-kdo2-lipidA -> phospho-heptosyl-heptosyl-kdo2-lipidA + ADP + 4 H+  (cytosol)

182. heptosyltransferase III (LPS core synthesis) (rxn08712_c0)
   ADP-L-glycero-D-manno-heptose + phospho-heptosyl-heptosyl-kdo2-lipidA -> ADP + heptosyl-phospho-heptosyl-heptosyl-kdo2-lipidA  (cytosol)

183. LPS heptose kinase II (LPS core synthesis) (rxn08709_c0)
   heptosyl-phospho-heptosyl-heptosyl-kdo2-lipidA + ATP -> phospho-heptosyl-phospho-heptosyl-heptosyl-kdo2-lipidA + ADP + H+  (cytosol)

184. 3-deoxy-D-manno-octulosonic acid transferase III (LPS core biosynthesis) (rxn08954_c0)
   CMP-KDO + phospho-heptosyl-phospho-heptosyl-heptosyl-kdo2-lipidA -> CMP + H+ + kdo-phospho-heptosyl-phospho-heptosyl-heptosyl-kdo2-lipidA  (cytosol)

185. rhamnosyltransferase I (LPS core biosynthesis) (rxn09225_c0)
   kdo-phospho-heptosyl-phospho-heptosyl-heptosyl-kdo2-lipidA + 4 H+ + dTDP-rhamnose -> inner core oligosaccharide lipid A + dTDP  (cytosol)

186. glucosyltransferase I (LPS core synthesis) (rxn08618_c0)
   UDP-glucose + inner core oligosaccharide lipid A -> UDP + 4 H+ + glucosyl-inner core oligosaccharide lipid A  (cytosol)

187. galactosyltransferase I (LPS core synthesis) (rxn08583_c0)
   glucosyl-inner core oligosaccharide lipid A + UDP-glucose -> galactosyl-glucosyl-inner core oligosaccharide lipid A + UDP  (cytosol)

188. glucosyltransferase II (LPS core synthesis) (rxn08619_c0)
   UDP-glucose + galactosyl-glucosyl-inner core oligosaccharide lipid A -> UDP + glucosyl-galactosyl-glucosyl-inner core oligosaccharide lipid A  (cytosol)

189. glucosyltransferase III (LPS core synthesis) (rxn08620_c0)
   glucosyl-galactosyl-glucosyl-inner core oligosaccharide lipid A + UDP-glucose -> UDP + glucosyl-glucosyl-galactosyl-glucosyl-inner core oligosaccharide lipid A  (cytosol)

190. heptosyltransferase IV (LPS core synthesis) (rxn08713_c0)
   glucosyl-glucosyl-galactosyl-glucosyl-inner core oligosaccharide lipid A + ADP-L-glycero-D-manno-heptose -> ADP + core oligosaccharide lipid A  (cytosol)

191. diacylglycerol kinase (n-C18:0) (rxn08299_c0), EC 2.7.1.107
   1,2-Diacyl-sn-glycerol dioctadecanoyl + ATP -> ADP + 1,2-dioctadecanoyl-sn-glycerol 3-phosphate  (cytosol)

192. CDP-diacylglycerol synthetase (n-C18:0) (rxn08311_c0), EC 2.7.7.41
   1,2-dioctadecanoyl-sn-glycerol 3-phosphate + CTP -> CDP-1,2-dioctadecanoylglycerol + PPi + H+  (cytosol)
   Genes: WP_050380706.1

193. Phosphatidylserine syntase (n-C18:0) (rxn09210_c0), EC 2.7.8.8
   L-Serine + CDP-1,2-dioctadecanoylglycerol -> CMP + 2 H+ + phosphatidylserine dioctadecanoyl  (cytosol)
   Genes: WP_050381562.1

194. Phosphatidylserine decarboxylase (n-C18:0) (rxn09202_c0), EC 4.1.1.65
   phosphatidylserine dioctadecanoyl + 2 H+ -> phosphatidylethanolamine dioctadecanoyl + CO2  (cytosol)
   Genes: WP_050381563.1

195. Phosphatidylglycerol synthase (n-C18:0) (rxn09113_c0), EC 2.7.8.5
   Glycerol-3-phosphate + CDP-1,2-dioctadecanoylglycerol <-> CMP + Phosphatidylglycerophosphate dioctadecanoyl  (cytosol)
   Genes: WP_050382512.1

196. phosphatidylglycerol phosphate phosphatase (n-C18:0) (rxn09106_c0), EC 3.1.3.27
   Phosphatidylglycerophosphate dioctadecanoyl + H2O -> Phosphatidylglycerol dioctadecanoyl + Phosphate + H+  (cytosol)
   Genes: WP_050382222.1

197. stearoyl-cardiolipin synthase (rxn10336_c0)
   2 Phosphatidylglycerol dioctadecanoyl -> Glycerol + Stearoylcardiolipin (B. subtilis)  (cytosol)

198. 1,4-alpha-glucan-branching enzyme (rxn05740_c0)
   Phosphate + Glycogen -> Glucose-1-phosphate + glycogen(n-1)  (cytosol)

199. riboflavin synthase alpha chain (rxn11279_c0)
   5-Amino-6--5-phosphoribitylaminouracil + 4--1-D-Ribitylamino-5-aminouracil -> Phosphate + 2 6-7-Dimethyl-8--1-D-ribityllumazine  (cytosol)

200. 3-oxoacyl-[acyl-carrier-protein] reductase (rxn12940_c0)
   NADPH + H+ + 3-oxooctanoyl-acp -> 3-hydroxyoctanoyl-acp + NADP  (cytosol)

201. 3-hydroxyacyl-[acyl-carrier-protein] dehydrase (rxn12929_c0)
   3-hydroxyoctanoyl-acp -> H2O + (2E)-Octenoyl-[acp]  (cytosol)

202. 3-oxoacyl-[acyl-carrier-protein] reductase (rxn12939_c0)
   NADPH + H+ + 3-Oxohexanoyl-[acp] -> 3-hydroxyhexanoyl-acp + NADP  (cytosol)

203. 3-hydroxyacyl-[acyl-carrier-protein] dehydrase (rxn12928_c0)
   3-hydroxyhexanoyl-acp -> H2O + (2E)-Hexenoyl-[acp]  (cytosol)

204. 3-oxoacyl-[acyl-carrier-protein] reductase (rxn12942_c0)
   NADPH + H+ + 3-oxododecanoyl-acp -> NADP + 3-hydroxydodecanoyl-acp  (cytosol)

205. 3-hydroxyacyl-[acyl-carrier-protein] dehydrase (rxn12932_c0)
   3-hydroxydodecanoyl-acp -> H2O + (2E)-Dodecenoyl-[acp]  (cytosol)

206. 3-oxoacyl-[acyl-carrier-protein] reductase (rxn12941_c0)
   NADPH + H+ + 3-oxodecanoyl-acp -> NADP + 3-hydroxydecanoyl-acp  (cytosol)

207. 3-hydroxyacyl-[acyl-carrier-protein] dehydrase (rxn12930_c0)
   3-hydroxydecanoyl-acp -> H2O + (2E)-Decenoyl-[acp]  (cytosol)

208. RXN-7678 (rxn30917_c0)
   Chlorophyll b + NADP -> 7(1)-Hydroxychlorophyll a + NADPH + O2  (cytosol)

209. rxn47493_c0
   NH3 + phosphoribulosylformimino-AICAR-phosphate -> H2O + H+ + D-erythro-imidazol-glycerol-phosphate + AICAR  (cytosol)

210. biotin-carboxyl-carrier-protein:carbon-dioxide ligase (ADP-forming) (rxn06672_c0), EC 6.3.4.14
   H2CO3 + Holo-[carboxylase] + ATP -> Carboxybiotin-carboxyl-carrier protein + ADP + Phosphate + H+  (cytosol)
   Genes: WP_050381721.1 and WP_050381722.1

211. Acetyl-CoA:carbon-dioxide ligase (ADP-forming) (rxn06673_c0), EC 6.4.1.2
   Acetyl-CoA + Carboxybiotin-carboxyl-carrier protein -> Malonyl-CoA + Holo-[carboxylase]  (cytosol)
   Genes: WP_050381751.1 and WP_050381321.1

212. dihydroorotic acid (menaquinone-8) (rxn08336_c0), EC 1.3.3.1
   S-Dihydroorotate + Menaquinone 8 -> Orotate + Menaquinol 8  (cytosol)
   Genes: WP_050381490.1

213. fumarate reductase (rxn08527_c0), EC 1.3.99.1
   Fumarate + Menaquinol 8 <-> Succinate + Menaquinone 8  (cytosol)
   Genes: WP_050382685.1 and WP_050382687.1

214. fumarate reductase (rxn08528_c0), EC 1.3.99.1
   2-Demethylmenaquinol 8 + Fumarate <-> 2-Demethylmenaquinone 8 + Succinate  (cytosol)
   Genes: WP_050382685.1 and WP_050382687.1

215. Glycolate oxidase (rxn08657_c0)
   Glycolate + 2-Demethylmenaquinone 8 -> Glyoxalate + 2-Demethylmenaquinol 8  (cytosol)
   Genes: WP_050382738.1

216. S-adenosylmethione:2-demethylmenaquinone methyltransferase (rxn10094_c0)
   S-Adenosyl-L-methionine + 2-Demethylmenaquinone 8 -> S-Adenosyl-homocysteine + H+ + Menaquinone 8  (cytosol)

217. Glycolate oxidase (rxn08656_c0)
   Glycolate + Menaquinone 8 -> Glyoxalate + Menaquinol 8  (cytosol)
   Genes: WP_050382738.1

218. 3-(indol-3-yl)pyruvate:ferredoxin oxidoreductase (decarboxylating,CoA-indole-acetylating) (rxn07193_c0), EC 1.2.7.8
   Indolepyruvate + Oxidizedferredoxin + CoA <-> S-2-(Indol-3-yl)acetyl-CoA + Reducedferredoxin + CO2  (cytosol)
   Genes: WP_050382027.1

219. Ferredoxin:NADP+ oxidoreductase (rxn05937_c0), EC 1.18.1.2
   NADP + H+ + Reducedferredoxin <-> NADPH + Oxidizedferredoxin  (cytosol)
   Genes: WP_050382019.1

220. Ferredoxin:NADP+ oxidoreductase (rxn14159_c0), EC 1.18.1.2
   NADPH + 2 Oxidizedferredoxin -> NADP + H+ + 2 Reducedferredoxin  (cytosol)
   Genes: WP_050382019.1